One subsystem of iJO1366 (dn8-bit/Muacc), a genome-scale metabolic model of Escherichia coli str. K-12 substr. MG1655: 15 reactions and 10 genes.

1. murein polymerizing transglycosylase
   2 Undecaprenyl-diphospho-N-acetylmuramoyl-(N-acetylglucosamine)-L-ala-D-glu-meso-2,6-diaminopimeloyl-D-ala-D-ala [cytoplasm] → 2 Undecaprenyl diphosphate [cytoplasm] + 2 H+ [cytoplasm] + two linked disacharide pentapeptide murein units (uncrosslinked, middle of chain) [periplasm]
   Genes: ((mrcA and murJ) or (mrcB and murJ)) or (murJ and pbpC)

2. murein polymerizing transglycosylase 2 (three linked units)
   Undecaprenyl-diphospho-N-acetylmuramoyl-(N-acetylglucosamine)-L-ala-D-glu-meso-2,6-diaminopimeloyl-D-ala-D-ala [cytoplasm] + two linked disacharide pentapeptide murein units (uncrosslinked, middle of chain) [periplasm] → Undecaprenyl diphosphate [cytoplasm] + H+ [cytoplasm] + three linked disacharide pentapeptide murein units (uncrosslinked, middle of chain) [periplasm]
   Genes: ((mrcA and murJ) or (mrcB and murJ)) or (murJ and pbpC)

3. murein crosslinking transpeptidase 1A:(A2pm->D-ala) (periplasm)
   three linked disacharide pentapeptide murein units (uncrosslinked, middle of chain) → 2 D-Alanine + three disacharide linked murein units (pentapeptide crosslinked tetrapeptide (A2pm->D-ala) tetrapeptide corsslinked tetrapeptide (A2pm->D-ala)) (middle of chain)  (periplasm)
   Genes: ((ftsI or mrdA) or mrcA) or mrcB

4. murein D,D-carboxypeptidase (murein5px4px4p) (periplasm), EC 3.4.16.4
   three disacharide linked murein units (pentapeptide crosslinked tetrapeptide (A2pm->D-ala) tetrapeptide corsslinked tetrapeptide (A2pm->D-ala)) (middle of chain) + H2O → D-Alanine + three disacharide linked murein units (tetrapeptide crosslinked tetrapeptide (A2pm->D-ala) & tetrapeptide corsslinked tetrapeptide (A2pm->D-ala)) (middle of chain)  (periplasm)
   Genes: ((dacA or dacB) or dacC) or dacD

5. murein crosslinking transpeptidase 1B:(A2pm->A2pm) (periplasm)
   two linked disacharide pentapeptide murein units (uncrosslinked, middle of chain) → two disacharide linked murein units, pentapeptide corsslinked tripeptide (A2pm->A2pm) (middle of chain) + D-Alanyl-D-alanine  (periplasm)
   Genes: mrcB or mrcA

6. murein L,D-carboxypeptidase (murein5px3p) (periplasm), EC 3.4.17.13
   two disacharide linked murein units, pentapeptide corsslinked tripeptide (A2pm->A2pm) (middle of chain) + H2O → two disacharide linked murein units, tripeptide crosslinked tripeptide (A2pm->A2pm) (middle of chain) + D-Alanyl-D-alanine  (periplasm)

7. murein crosslinking transpeptidase 1A:(A2pm->D-ala) (periplasm)
   two linked disacharide pentapeptide murein units (uncrosslinked, middle of chain) → D-Alanine + two disacharide linked murein units, pentapeptide crosslinked tetrapeptide (A2pm->D-ala) (middle of chain)  (periplasm)
   Genes: ((ftsI or mrdA) or mrcB) or mrcA

8. murein D,D-carboxypeptidase (murein5px4p) (periplasm), EC 3.4.16.4
   two disacharide linked murein units, pentapeptide crosslinked tetrapeptide (A2pm->D-ala) (middle of chain) + H2O → D-Alanine + two disacharide linked murein units, tetrapeptide corsslinked tetrapeptide (A2pm->D-ala) (middle of chain)  (periplasm)
   Genes: ((dacA or dacB) or dacC) or dacD

9. murein L,D-carboxypeptidase (murein5px4p) (periplasm), EC 3.4.17.13
   two disacharide linked murein units, pentapeptide crosslinked tetrapeptide (A2pm->D-ala) (middle of chain) + H2O → two disacharide linked murein units, tripeptide crosslinked tetrapeptide (A2pm->D-ala) (middle of chain) + D-Alanyl-D-alanine  (periplasm)

10. murein D,D-carboxypeptidase (murein5p5p) (periplasm), EC 3.4.16.4
   two linked disacharide pentapeptide murein units (uncrosslinked, middle of chain) + H2O → D-Alanine + two linked disacharide pentapeptide and tetrapeptide murein units (uncrosslinked, middle of chain)  (periplasm)
   Genes: ((dacA or dacB) or dacC) or dacD

11. murein D,D-carboxypeptidase (murein5p4p) (periplasm), EC 3.4.16.4
   two linked disacharide pentapeptide and tetrapeptide murein units (uncrosslinked, middle of chain) + H2O → D-Alanine + two linked disacharide tetrapeptide murein units (uncrosslinked, middle of chain)  (periplasm)
   Genes: ((dacA or dacB) or dacC) or dacD

12. murein L,D-carboxypeptidase (murein4p4p) (periplasm), EC 3.4.17.13
   two linked disacharide tetrapeptide murein units (uncrosslinked, middle of chain) + H2O → D-Alanine + two linked disacharide tetrapeptide and tripeptide murein units (uncrosslinked, middle of chain)  (periplasm)

13. murein L,D-carboxypeptidase (murein4p3p) (periplasm), EC 3.4.17.13
   two linked disacharide tetrapeptide and tripeptide murein units (uncrosslinked, middle of chain) + H2O → D-Alanine + two linked disacharide tripeptide murein units (uncrosslinked, middle of chain)  (periplasm)

14. murein L,D-carboxypeptidase (murein5p5p) (periplasm), EC 3.4.17.13
   two linked disacharide pentapeptide murein units (uncrosslinked, middle of chain) + H2O → two linked disacharide pentapeptide and tripeptide murein units (uncrosslinked, middle of chain) + D-Alanyl-D-alanine  (periplasm)

15. murein D,D-carboxypeptidase (murein5p3p) (periplasm), EC 3.4.16.4
   two linked disacharide pentapeptide and tripeptide murein units (uncrosslinked, middle of chain) + H2O → D-Alanine + two linked disacharide tetrapeptide and tripeptide murein units (uncrosslinked, middle of chain)  (periplasm)
   Genes: ((dacA or dacB) or dacC) or dacD

Subsystem: Murein Biosynthesis